One subsystem of KBase model GCF_000021685.1, a genome-scale metabolic model of Thermomicrobium roseum DSM 5159: 18 reactions.
The model file names no subsystems; reactions are grouped by the subsystem or pathway that their identifiers have in BiGG, VMH, KEGG or MetaCyc, so a group may be only a fragment of its pathway.

1. D-glycero-beta-D-manno-heptose-7-phosphate aldose-ketose-isomerase, EC 5.3.1.28
   Sedoheptulose7-phosphate => D-Glycero-D-manno-heptose7-phosphate  (cytosol)
   KEGG R09768

2. ATP:D-glycero-beta-D-manno-heptose 7-phosphate 1-phosphotransferase, EC 2.7.1.167
   ATP + D-Glycero-D-manno-heptose7-phosphate => ADP + H+ + D-Glycero-D-manno-heptose1-7-bisphosphate  (cytosol)
   KEGG R05646

3. D-glycero-beta-D-manno-heptose 1,7-bisphosphate 7-phosphohydrolase, EC 3.1.3.82
   H2O + D-Glycero-D-manno-heptose1-7-bisphosphate => Phosphate + D-Glycero-D-manno-heptose1-phosphate  (cytosol)
   KEGG R05647

4. ATP:D-glycero-beta-D-manno-heptose 1-phosphate adenylyltransferase, EC 2.7.7.70
   ATP + D-Glycero-D-manno-heptose1-phosphate => PPi + ADP-D-glycero-D-manno-heptose  (cytosol)
   KEGG R05644

5. ADP-D-glycero-D-manno-heptose 6-epimerase, EC 5.1.3.20
   ADP-D-glycero-D-manno-heptose => ADP-L-glycero-D-manno-heptose  (cytosol)
   KEGG R05176

6. (R)-3-Hydroxytetradecanoly-[acyl-carrier-protein]:UDP-N-acetyl-glucosamine 3-O-(3-hydroxytetradecanoyl)transferase, EC 2.3.1.129
   UDP-N-acetylglucosamine + H+ + HMA => UDP-3-O-(beta-hydroxymyristoyl)-N-acetylglucosamine + ACP  (cytosol)
   KEGG R04567

7. UDP-3-O-[(3R)-3-hydroxymyristoyl]-N-acetylglucosamine amidohydrolase, EC 3.5.1.108
   H2O + UDP-3-O-(beta-hydroxymyristoyl)-N-acetylglucosamine => Acetate + UDP-3-O-(beta-hydroxymyristoyl)-D-glucosamine  (cytosol)
   KEGG R04587

8. (3R)-3-hydroxymyristoyl-[acyl-carrier protein]:UDP-3-O-[(3R)-3-hydroxymyristoyl]-alpha-D-glucosamine N-acetyltransferase, EC 2.3.1.191
   UDP-3-O-(beta-hydroxymyristoyl)-D-glucosamine + HMA => UDP-2,3-bis(3-hydroxytetradecanoyl)glucosamine + ACP  (cytosol)
   KEGG R04550

9. UDP-2,3-bis(3-hydroxytetradecanoyl)glucosamine:2,3-bis-(3-hydroxytetradecanoyl)-alpha-D-glucosaminyl-1-phosphate 2,3-bis(3-hydroxytetradecanoyl)-glucosaminyltransferase, EC 2.4.1.182
   UDP-2,3-bis(3-hydroxytetradecanoyl)glucosamine + Lipid X => UDP + Lipid A disaccharide  (cytosol)
   KEGG R04606

10. ATP:2,3,2',3'-tetrakis(3-hydroxytetradecanoyl)-D-glucosaminyl-beta-D-1,6-glucosaminyl-alpha-phosphate 4-O'-phosphotransferase, EC 2.7.1.130
   ATP + Lipid A disaccharide => ADP + H+ + Lipid IV(A)  (cytosol)
   KEGG R04657

11. CMP-3-deoxy-D-manno-oct-2-ulosonate:lipid IVA 3-deoxy-D-manno-oct-2-ulosonate transferase, EC 2.4.99.12
   CMP-KDO + Lipid IV(A) => CMP + H+ + KDO-lipid IV(A)  (cytosol)
   KEGG R04658

12. CMP-3-deoxy-D-manno-oct-2-ulosonate:(KDO)-lipid IVA 3-deoxy-D-manno-oct-2-ulosonate transferase, EC 2.4.99.13
   CMP-KDO + KDO-lipid IV(A) => CMP + H+ + kdo2-lipid iva  (cytosol)
   KEGG R06285

13. Endotoxin Synthesis (lauroyl transferase), EC 2.3.1.-, 2.3.1.241
   kdo2-lipid iva + Dodecanoyl-ACP => Lauroyl-KDO2-lipid IV(A) + ACP  (cytosol)
   KEGG R05146

14. Endotoxin Synthesis (myristoyl transferase), EC 2.3.1.-
   Lauroyl-KDO2-lipid IV(A) + Myristoyl-ACP => kdo2-lipid a + ACP  (cytosol)
   KEGG R05075

15. UDP-2,3-bis[(3R)-3-hydroxymyristoyl]-alpha-D-glucosamine 2,3-bis[(3R)-3-hydroxymyristoyl]-beta-D-glucosaminyl 1-phosphate phosphohydrolase, EC 3.6.1.54
   H2O + UDP-2,3-bis(3-hydroxytetradecanoyl)glucosamine => 2 H+ + UMP + Lipid X  (cytosol)
   KEGG R04549

16. phosphoenolpyruvate:D-arabinose-5-phosphate C-(1-carboxyvinyl)transferase (phosphate-hydrolysing, 2-carboxy-2-oxoethyl-forming), EC 2.5.1.55, 4.1.2.16
   H2O + Phosphoenolpyruvate + D-Arabinose5-phosphate => Phosphate + 3-Deoxy-D-manno-octulosonate8-phosphate  (cytosol)
   KEGG R03254

17. 3-Deoxy-D-manno-octulosonate-8-phosphate 8-phosphohydrolase, EC 3.1.3.45
   H2O + 3-Deoxy-D-manno-octulosonate8-phosphate => Phosphate + KDO  (cytosol)
   KEGG R03350

18. CTP:3-deoxy-D-manno-octulosonate cytidylyltransferase, EC 2.7.7.38
   CTP + KDO => PPi + H+ + CMP-KDO  (cytosol)
   KEGG R03351

Subsystem: Lipopolysaccharide biosynthesis